Pathway: Sulfur cycle - Fontisphaera persica
KEGG pathway fpes01320
Organism: Fontisphaera persica (Prokaryotes > Bacteria > Verrucomicrobiota > Fontisphaera)
The steps and any description are KEGG's general ones. This genome's genes are matched to them by orthology.
Class: Pathway map

[Reactions]
- Sulfate => Adenylyl sulfate. ATP + Sulfate <=> Diphosphate + Adenylyl sulfate (R00529, EC 2.7.7.4). Catalysed by sulfate adenylyltransferase subunit 1: NXS98_09195; sulfate adenylyltransferase subunit 2: cysD (NXS98_09200).
- 3'-Phosphoadenylyl sulfate => Sulfite. Thioredoxin + 3'-Phosphoadenylyl sulfate <=> Thioredoxin disulfide + Sulfite + Adenosine 3',5'-bisphosphate (R02021, EC 1.8.4.8). Catalysed by phosphoadenosine phosphosulfate reductase: NXS98_09205.
- Sulfite => Hydrogen sulfide. Hydrogen sulfide + 3 NADP+ + 3 H2O <=> Sulfite + 3 NADPH + 3 H+ (R00858, EC 1.8.1.2). Catalysed by sulfite reductase (NADPH) hemoprotein beta-component: NXS98_09210.
- Hydrogen sulfide => L-Cysteine. O-Acetyl-L-serine + Hydrogen sulfide <=> L-Cysteine + Acetate (R00897, EC 2.5.1.47). Catalysed by cysteine synthase: cysK (NXS98_12595).

[Modules complete in this genome]
- Cysteine biosynthesis, serine => cysteine (M00021)
